One subsystem of EMBL GEMs Helicobacter macacae MIT 99 5501, a genome-scale metabolic model of Helicobacter macacae MIT 99 5501: 18 reactions and 17 genes.
The model file names no subsystems; reactions are grouped by the subsystem or pathway that their identifiers have in BiGG, VMH, KEGG or MetaCyc, so a group may be only a fragment of its pathway.

1. Adenylosuccinate synthase, EC 6.3.4.4
   L-Aspartate + GTP + IMP -> N6-(1,2-Dicarboxyethyl)-AMP + GDP + 2 H+ + Phosphate  (cytosol)
   Genes: WP_023928097.1

2. Adenylsuccinate lyase, EC 4.3.2.2
   N6-(1,2-Dicarboxyethyl)-AMP <-> AMP + Fumarate  (cytosol)
   Genes: WP_023928461.1

3. Adenylosuccinate lyase, EC 4.3.2.2
   (S)-2-[5-Amino-1-(5-phospho-D-ribosyl)imidazole-4-carboxamido]succinate <-> 5-Amino-1-(5-Phospho-D-ribosyl)imidazole-4-carboxamide + Fumarate  (cytosol)
   Genes: WP_023928461.1

4. Phosphoribosylaminoimidazolecarboxamide formyltransferase, EC 2.1.2.3
   10-Formyltetrahydrofolate + 5-Amino-1-(5-Phospho-D-ribosyl)imidazole-4-carboxamide <-> 5-Formamido-1-(5-phospho-D-ribosyl)imidazole-4-carboxamide + 5,6,7,8-Tetrahydrofolate  (cytosol)
   Genes: WP_023926746.1

5. IMP cyclohydrolase, EC 3.5.4.10
   H2O + IMP <-> 5-Formamido-1-(5-phospho-D-ribosyl)imidazole-4-carboxamide  (cytosol)
   Genes: WP_023926746.1

6. Phosphoribosylglycinamide formyltransferase, EC 2.1.2.2
   10-Formyltetrahydrofolate + N1-(5-Phospho-D-ribosyl)glycinamide <-> N2-Formyl-N1-(5-phospho-D-ribosyl)glycinamide + H+ + 5,6,7,8-Tetrahydrofolate  (cytosol)
   Genes: WP_023927570.1

7. Phosphoribosylformylglycinamidine synthase, EC 6.3.5.3
   ATP + N2-Formyl-N1-(5-phospho-D-ribosyl)glycinamide + L-Glutamine + H2O -> ADP + 2-(Formamido)-N1-(5-phospho-D-ribosyl)acetamidine + L-Glutamate + H+ + Phosphate  (cytosol)
   Genes: WP_023928450.1 or WP_034561089.1

8. Phosphoribosylaminoimidazole synthase, EC 6.3.3.1
   ATP + 2-(Formamido)-N1-(5-phospho-D-ribosyl)acetamidine -> ADP + 5-amino-1-(5-phospho-D-ribosyl)imidazole + 2 H+ + Phosphate  (cytosol)
   Genes: WP_023928290.1

9. Aspartate carbamoyltransferase, EC 2.1.3.2
   L-Aspartate + Carbamoyl phosphate -> N-Carbamoyl-L-aspartate + H+ + Phosphate  (cytosol)
   Genes: WP_023928105.1

10. Dihydroorotase, EC 3.5.2.3
   (S)-Dihydroorotate + H2O <-> N-Carbamoyl-L-aspartate + H+  (cytosol)
   Genes: WP_023928594.1 and WP_084330311.1

11. IMP dehydrogenase, EC 1.1.1.205
   H2O + IMP + NAD+ -> H+ + NADH + Xanthosine 5'-phosphate  (cytosol)
   Genes: WP_084330401.1

12. GMP synthase, EC 6.3.5.2
   ATP + L-Glutamine + H2O + Xanthosine 5'-phosphate -> AMP + L-Glutamate + GMP + 2 H+ + Diphosphate  (cytosol)
   Genes: WP_023928077.1

13. Guanylate kinase  GMPdATP, EC 2.7.4.8
   DATP + GMP <-> DADP + GDP  (cytosol)

14. Orotidine-5'-phosphate decarboxylase, EC 4.1.1.23
   H+ + Orotidine 5'-phosphate -> CO2 + UMP  (cytosol)
   Genes: WP_023926838.1

15. Orotate phosphoribosyltransferase, EC 2.4.2.10
   Orotidine 5'-phosphate + Diphosphate <-> Orotate + 5-Phospho-alpha-D-ribose 1-diphosphate  (cytosol)
   Genes: WP_023927469.1

16. Glutamine phosphoribosyldiphosphate amidotransferase, EC 2.4.2.14
   L-Glutamine + H2O + 5-Phospho-alpha-D-ribose 1-diphosphate -> L-Glutamate + Diphosphate + 5-Phospho-beta-D-ribosylamine  (cytosol)
   Genes: WP_023927475.1

17. Phosphoribosylglycinamide synthase, EC 6.3.4.13
   ATP + Glycine + 5-Phospho-beta-D-ribosylamine <-> ADP + N1-(5-Phospho-D-ribosyl)glycinamide + H+ + Phosphate  (cytosol)
   Genes: WP_023928408.1

18. Phosphoribosylaminoimidazolesuccinocarboxamide synthase, EC 6.3.2.6
   5-amino-1-(5-phospho-D-ribosyl)imidazole-4-carboxylate + L-Aspartate + ATP -> (S)-2-[5-Amino-1-(5-phospho-D-ribosyl)imidazole-4-carboxamido]succinate + ADP + H+ + Phosphate  (cytosol)
   Genes: WP_023928447.1

Genes: WP_023928461.1, WP_023928097.1, WP_023926746.1, WP_023928105.1, WP_023928594.1, WP_084330311.1, WP_023927570.1, WP_023927475.1, WP_023928077.1, WP_084330401.1, WP_023926838.1, WP_023927469.1, WP_023928408.1, WP_023928290.1, WP_023928447.1, WP_023928450.1, WP_034561089.1

Subsystem: Purine and Pyrimidine Biosynthesis